AGORA2 Escherichia coli P0298942 12: Vitamin B2 metabolism
Organism: Escherichia coli P0298942 12
14 reactions and 13 genes.

1. 3,4-Dihydroxy-2-butanone-4-phosphate synthase (DB4PS), EC 4.1.99.12
   D-ribulose 5-phosphate(2-) -> 3,4-dihydroxy-2-butanone 4-phosphate + Formate + proton  (cytosol)
   Genes: 1116149.3.3307_6.peg
   MetaNetX MNXR26412

2. riboflavin synthase (RBFSa), EC 2.5.1.9
   4-(1-D-Ribitylamino)-5-aminouracil + 3,4-dihydroxy-2-butanone 4-phosphate -> 6,7-Dimethyl-8-(1-D-ribityl)lumazine + 2 Water + hydrogenphosphate  (cytosol)
   Genes: 1116149.3.422_8.peg
   MetaNetX MNXR82301

3. riboflavin synthase (RBFSb), EC 2.5.1.9
   2 6,7-Dimethyl-8-(1-D-ribityl)lumazine -> 4-(1-D-Ribitylamino)-5-aminouracil + Riboflavin  (cytosol)
   Genes: 1116149.3.1708_10.peg
   MetaNetX MNXR84099

4. Riboflavin Kinase (RBFK), EC 2.7.1.26
   ATP + Riboflavin -> ADP + FMN + proton  (cytosol)
   Genes: 1116149.3.9_17_19.peg
   KEGG R00549; MetaNetX MNXR103429

5. FMN Adenylyltransferase (FMNAT), EC 2.7.7.2
   ATP + FMN + proton -> Flavin adenine dinucleotide oxidized + Diphosphate  (cytosol)
   Genes: 1116149.3.9_17_19.peg
   Rhea 17240; KEGG R00161; MetaNetX MNXR95501

6. FMN reductase (FMNRx), EC 1.5.1.29
   FMN + proton + Nicotinamide adenine dinucleotide - reduced -> Reduced FMN + Nicotinamide adenine dinucleotide  (cytosol)
   Genes: ECP029894212_RS18910
   MetaNetX MNXR69003

7. diaminohydroxyphosphoribosylaminopryrimidine deaminase (25drapp) (DHPPDA2), EC 3.5.4.26
   2,5-Diamino-6-(ribosylamino)-4-(3H)-pyrimidinone 5-phosphate + Water + proton -> 5-Amino-6-(5-phosphoribosylamino)uracil + Ammonium  (cytosol)
   Genes: 1116149.3.421_2_5.peg

8. 5-amino-6-(5-phosphoribosylamino)uracil reductase (APRAUR), EC 1.1.1.193
   5-Amino-6-(5-phosphoribosylamino)uracil + proton + Nicotinamide adenine dinucleotide phosphate - reduced -> 5-Amino-6-(5-phosphoribitylamino)uracil + Nicotinamide adenine dinucleotide phosphate  (cytosol)
   Genes: 1116149.3.421_2_5.peg
   MetaNetX MNXR745

9. pyrimidine phosphatase (PMDPHT), EC 3.1.3.-
   5-Amino-6-(5-phosphoribitylamino)uracil + Water -> 4-(1-D-Ribitylamino)-5-aminouracil + hydrogenphosphate  (cytosol)
   MetaNetX MNXR4352

10. Ferroxidase (FERO), EC 1.16.3.1
   4 Fe2+ + 4 proton + O2 -> 4 Fe3+ + 2 Water  (cytosol)
   Genes: ECP029894212_RS19540
   MetaNetX MNXR2250

11. GTP cyclohydrolase II (GTPCII), EC 3.5.4.25
   GTP + 3 Water -> 2,5-Diamino-6-hydroxy-4-(5-phosphoribosylamino)-pyrimidine + Formate + 2 proton + Diphosphate  (cytosol)
   Genes: 1116149.3.1401.peg
   MetaNetX MNXR2835

12. diaminohydroxyphosphoribosylaminopyrimidine deaminase (DHPPDA), EC 3.5.4.26
   2,5-Diamino-6-hydroxy-4-(5-phosphoribosylamino)-pyrimidine + Water + proton -> 5-Amino-6-(5-phosphoribosylamino)uracil + Ammonium  (cytosol)
   Genes: ECP029894212_RS21635 and ECP029894212_RS21635
   MetaNetX MNXR82287

13. GTP diphosphokinase (GTPDPK), EC 2.7.6.5
   ATP + GTP -> AMP + Guanosine 3-diphosphate 5-triphosphate + proton  (cytosol)
   Genes: ECP029894212_RS10215 or ECP029894212_RS05645
   MetaNetX MNXR69192

14. 5-Nucleotidase (dTMP) (NTD5_a), EC 3.1.3.35, 3.1.3.5, 3.1.3.89
   Water + NMN -> hydrogenphosphate + N-Ribosylnicotinamide  (cytosol)
   Genes: ECP029894212_RS21295 or ECP029894212_RS03470
   MetaNetX MNXR15016